AGORA2 Bdellovibrio bacteriovorus W, a genome-scale metabolic model of Bdellovibrio bacteriovorus W: subsystems with one or two reactions

1. Tyrosine Transaminase, EC 2.6.1.1, 2.6.1.5, 2.6.1.57, 2.6.1.9
   2-Oxoglutarate + L-tyrosine <-> 3-(4-hydroxyphenyl)pyruvate + L-glutamate  (cytosol)
   Genes: (BDW_RS02140 or BDW_RS03090 or BDW_RS03120) or (BDW_RS03680 and unknown gene)
2. 4-Hydroxyphenylpyruvate:Oxygen Oxidoreductase, EC 1.13.11.27
   3-(4-hydroxyphenyl)pyruvate + O2 -> CO2 + homogentisate  (cytosol)
   Genes: BDW_RS12860
Subsystem: Tyrosine metabolism

1. 3-Hydroxypropionyl-CoA hydro-lyase
   3-hydroxypropanoyl-CoA(4-) <-> H2O + acryloyl-CoA(4-)  (cytosol)
   Genes: BDW_RS09535 or BDW_RS06705
Subsystem: Carbon fixation pathways in prokaryotes

1. arabinose-5-phosphate isomerase, EC 5.3.1.13
   D-ribulose 5-phosphate(2-) <-> D-Arabinose 5-phosphate  (cytosol)
   Genes: BDW_RS02760
Subsystem: Pentose and glucuronate interconversions

1. Acetyl Coenzyme A C-Acetyltransferase, EC 2.3.1.9
   2 Acetyl-CoA <-> Acetoacetyl-CoA + CoA  (cytosol)
   Genes: (BDW_RS07090 or BDW_RS01470 or BDW_RS07010 or BDW_RS06700) or (BDW_RS06700 or BDW_RS07090 or BDW_RS01470 or BDW_RS07010)
Subsystem: Tryptophan metabolism

1. biotin-carboxyl-carrier-protein:carbon-dioxide ligase (ADP-forming)
   Holocarboxylase (biotin covalent bound to Lys residue of apoC) + ATP + Bicarbonate -> ADP + Carboxybiotin-carboxyl-carrier protein + H+ + phosphate  (cytosol)
   Genes: BDW_RS13920 and unknown gene and BDW_RS13925 and unknown gene
Subsystem: Biotin metabolism

1. Acylamide aminohydrolase, EC 3.5.1.4
   Benzamide + H2O -> benzoate + Ammonium  (cytosol)
   Genes: BDW_RS03225
Subsystem: Aminobenzoate degradation

1. Benzamide diffusion extracellular to periplasm
   Benzamide [extracellular space] <-> Benzamide [periplasm]
Subsystem: Transport, extracellular

1. Glucose-1-Phosphate Thymidylyltransferase, EC 2.7.7.24
   dTTP + D-Glucose 1-phosphate + H+ -> dTDP-glucose(2-) + Diphosphate  (cytosol)
   Genes: BDW_RS05970
2. DTDPglucose 4, 6-Dehydratase, EC 4.2.1.46
   dTDP-glucose(2-) -> dTDP-4-dehydro-6-deoxy-alpha-D-glucose(2-) + H2O  (cytosol)
   Genes: BDW_RS05975
Subsystem: Nucleotide sugar metabolism

1. L-Glutamate 5-Semialdehyde Dehydratase (Spontaneous)
   L-Glutamate 5-semialdehyde -> 1-Pyrroline-5-carboxylate + H2O + H+  (cytosol)
Subsystem: Urea cycle

1. glutamyl-tRNA reductase, EC 1.2.1.70
   L-Glutamyl-tRNA(Glu) + H+ + NADPH -> L-Glutamate 1-semialdehyde + NADP+ + tRNA (Glu)  (cytosol)
   Genes: BDW_RS12550
2. Glutamyl-tRNA synthetase, EC 6.1.1.17
   ATP + L-glutamate + tRNA (Glu) -> AMP + L-Glutamyl-tRNA(Glu) + Diphosphate  (cytosol)
   Genes: BDW_RS08485
Subsystem: tRNA Charging

1. GTP Cyclohydrolase I, EC 3.5.4.16
   GTP + H2O -> 7,8-dihydroneopterin 3-triphosphate(4-) + Formate + H+  (cytosol)
   Genes: BDW_RS09160 or BDW_RS08895
2. 6-Pyruvoyltetrahydropterin Synthase, EC 4.2.3.12
   7,8-dihydroneopterin 3-triphosphate(4-) -> 6-pyruvoyl-5,6,7,8-tetrahydropterin + triphosphate(5-)  (cytosol)
   Genes: BDW_RS07440
Subsystem: Tetrahydrobiopterin metabolism

1. Guanine Phosphoribosyltransferase, EC 2.4.2.22, 2.4.2.7, 2.4.2.8
   Guanine + 5-Phospho-alpha-D-ribose 1-diphosphate -> GMP + Diphosphate  (cytosol)
   Genes: BDW_RS11640 or BDW_RS00520
2. Hypoxanthine Phosphoribosyltransferase (Hypoxanthine), EC 2.4.2.8
   Hypoxanthine + 5-Phospho-alpha-D-ribose 1-diphosphate -> IMP + Diphosphate  (cytosol)
   Genes: BDW_RS00520 or BDW_RS11640
Subsystem: Nucleotide salvage pathway

1. Carboxylic Acid Dissociation, EC 4.2.1.1
   CO2 + H2O <-> H+ + Bicarbonate  (cytosol)
   Genes: BDW_RS14230 or BDW_RS13375
Subsystem: Miscellaneous

1. isochorismatase, EC 3.3.2.1
   H2O + Isochorismate -> 2,3-Dihydro-2,3-dihydroxybenzoate + Pyruvate  (cytosol)
   Genes: BDW_RS13215
Subsystem: Biosynthesis of siderophore group nonribosomal peptides

1. Reduced azurin oxygen oxidoreductase
   H2O + Nitric oxide + Oxidized azurin <-> 2 H+ + Nitrite + Reduced azurin  (cytosol)
   Genes: BDW_RS09420
Subsystem: Nitrogen metabolism

1. Inorganic Diphosphatase, EC 3.6.1.1
   H2O + Diphosphate -> H+ + 2 phosphate  (cytosol)
   Genes: BDW_RS13140
Subsystem: Oxidative phosphorylation

1. NADPH protein-disulfide oxidoreductase
   NADP+ + Protein dithiol <-> H+ + NADPH + Protein disulfide  (cytosol)
   Genes: BDW_RS11725
2. Peptide-methionine thioredoxin-disulfide S-oxidoreductase
   H2O + Peptide-L-methionine + Oxidized thioredoxin <-> Peptide-L-methionine (R)-S-oxide + Reduced thioredoxin  (cytosol)
   Genes: BDW_RS02580
Subsystem: Others

1. RE1944, EC 2.3.1.65
   ATP + Lipoate <-> lipoyl-AMP(1-) + Diphosphate  (cytosol)
   Genes: BDW_RS09095
Subsystem: Lipoate metabolism

1. Selenophosphate Synthase, EC 2.7.9.3
   ATP + H2O + Selenide -> AMP + phosphate + Selenophosphate  (cytosol)
   Genes: BDW_RS08325
Subsystem: Selenoamino acid metabolism

1. sucrose hydrolyzing enzyme, EC 3.2.1.26
   H2O + Sucrose -> D-Fructose + D-glucose  (cytosol)
Subsystem: Plant polysaccharide degradation

1. Thioredoxin reductase (EC 1.8.1.9)
   H+ + NADPH + Oxidized thioredoxin <-> NADP+ + Reduced thioredoxin  (cytosol)
   Genes: BDW_RS01335
Subsystem: Sulfur metabolism